Pyruvate metabolism in Homo sapiens
Subsystem of Empty model structure (qLSLab/integrate), a genome-scale metabolic model of Homo sapiens. It holds 3 reactions and 3 genes.
The model file names no subsystems; reactions are grouped by the subsystem or pathway that their identifiers have in BiGG, VMH, KEGG or MetaCyc, so a group may be only a fragment of its pathway.

1. ME2, EC 1.1.1.38, 1.1.1.39
   malatem + NADm => CO2m + NADHm + pyruvatem  (mitochondrium)
   Genes: ME2

2. PC, EC 6.4.1.1
   ATPm + HCO3m + pyruvatem => ADPm + Hm + OAAm + Pim  (mitochondrium)
   Genes: PC

3. ME3, EC 1.1.1.40
   malatem + NADPm => CO2m + NADPHm + pyruvatem  (mitochondrium)
   Genes: ME3

Genes: PC, ME2, ME3